Prevotella_28 (cgj-tang/MAMBO_MCMC_run): genome-scale metabolic model of an organism or community that the file does not name
File Prevotella_28.xml in the GitHub repository cgj-tang/MAMBO_MCMC_run.

The model has 788 reactions, 819 metabolites and 434 genes. Metabolites by compartment: cytosol_0 760, extracellular_0 59.
The model file names no subsystems; reactions are grouped by the subsystem or pathway that their identifiers have in BiGG, VMH, KEGG or MetaCyc, so a group may be only a fragment of its pathway.

Subsystems (reactions, genes):
- Reactions with no subsystem: 250, 170
- Transport: 63, 28
- Exchange and demand reactions: 62, 0
- Purine metabolism: 49, 30
- Pyrimidine metabolism: 40, 35
- Fatty acid biosynthesis: 27, 9
- Porphyrin and chlorophyll metabolism: 27, 3
- Lipopolysaccharide biosynthesis: 18, 10
- Folate biosynthesis: 13, 9
- Ubiquinone and other terpenoid-quinone biosynthesis: 13, 6
- Terpenoid backbone biosynthesis: 12, 8
- Glycolysis / Gluconeogenesis: 12, 11
- Glycine, serine and threonine metabolism: 12, 15
- Phenylalanine, tyrosine and tryptophan biosynthesis: 10, 9
- Nicotinate and nicotinamide metabolism: 10, 10
- Amino sugar and nucleotide sugar metabolism: 10, 14
- Pantothenate and CoA biosynthesis: 9, 5
- Vitamin B6 metabolism: 8, 6
- Starch and sucrose metabolism: 8, 4
- Alanine, aspartate and glutamate metabolism: 7, 9
- Riboflavin metabolism: 7, 5
- One carbon pool by folate: 7, 4
- Lysine biosynthesis: 6, 6
- Cysteine and methionine metabolism: 6, 6
- Pyruvate metabolism: 6, 5
- Peptidoglycan biosynthesis: 6, 4
- Streptomycin biosynthesis: 5, 6
- Pentose phosphate pathway: 5, 5
- Citrate cycle (TCA cycle): 4, 5
- Fructose and mannose metabolism: 4, 4
- Thiamine metabolism: 4, 4
- Arginine and proline metabolism: 4, 3
- Galactose metabolism: 4, 4
- D-Glutamine and D-glutamate metabolism: 3, 3
- Valine, leucine and isoleucine degradation: 3, 1
- Methane metabolism: 3, 3
- Propanoate metabolism: 3, 3
- Taurine and hypotaurine metabolism: 2, 2
- superpathway of chorismate metabolism: 2, 2
- beta-Alanine metabolism: 2, 2
- Glycerophospholipid metabolism: 2, 1
- Butanoate metabolism: 2, 4
- Glutathione metabolism: 2, 4
- Carbon fixation in photosynthetic organisms: 2, 2
- long-chain fatty acid activation: 2, 3
- aerobic respiration I (cytochrome c): 2, 3
- Biotin metabolism: 2, 2
- Pentose and glucuronate interconversions: 2, 1
- D-Alanine metabolism: 2, 1
- Lipid A-core biosynthesis (E. coli K-12): 2, 0
- Benzoate degradation: 1, 1
- S-adenosyl-L-methionine cycle I: 1, 1
- Aminobenzoate degradation: 1, 1
- superpathway of (Kdo)2-lipid A biosynthesis: 1, 1
- ATP biosynthesis: 1, 8
- sedoheptulose bisphosphate bypass: 1, 1
- superpathway of methylglyoxal degradation: 1, 1
- Butirosin and neomycin biosynthesis: 1, 1
- Glyoxylate and dicarboxylate metabolism: 1, 2
- L-lysine biosynthesis I: 1, 1
- superpathway of histidine, purine, and pyrimidine biosynthesis: 1, 2
- glucose and glucose-1-phosphate degradation: 1, 1
- enterobacterial common antigen biosynthesis: 1, 1
- Carbon fixation pathways in prokaryotes: 1, 2
- Valine, leucine and isoleucine biosynthesis: 1, 0
- Nitrogen metabolism: 1, 0
- aminopropanol phosphate biosynthesis II: 1, 0
- Tropane, piperidine and pyridine alkaloid biosynthesis: 1, 0
- Lysine degradation: 1, 0
- superpathway of phospholipid biosynthesis I (bacteria): 1, 0
- L-isoleucine degradation I: 1, 0
- L-leucine degradation I: 1, 0

Biomass reaction GramNegativeBiomass auto biomass: 35.5403 H2O + 40.1102 ATP + 0.00309647 NAD + 0.00309647 NADP + 0.00309647 CoA + 0.00309647 FAD + 0.00309647 Pyridoxal phosphate + 0.00309647 S-Adenosyl-L-methionine + 0.219088 L-Glutamate + 0.00309647 Heme + 0.00309647 Mn2+ + 0.50987 Glycine + 0.00309647 Zn2+ + 0.427934 L-Alanine + 0.135407 GTP + 0.285438 L-Lysine + 0.200831 L-Aspartate + 0.00309647 GSH + 0.00309647 Sulfate + 0.246697 L-Arginine + 0.0841036 CTP + 0.219088 L-Glutamine + 0.179456 L-Serine + 0.00309647 TPP + 0.00309647 Cu2+ + 0.127801 L-Methionine + 0.0908319 UTP + 0.00309647 Ca2+ + 0.0472019 L-Tryptophan + 0.154519 L-Phenylalanine + 0.120677 L-Tyrosine + 0.0761465 L-Cysteine + 0.00309647 Tetrahydrofolate + 0.00309647 Cl- + 0.375389 L-Leucine + 0.0186412 dATP + 0.00309647 Putrescine + 0.0792636 L-Histidine + 0.184355 L-Proline + 0.200831 L-Asparagine + 0.00309647 Co2+ + 0.352233 L-Valine + 0.211073 L-Threonine + 0.00309647 Calomide + 0.00309647 10-Formyltetrahydrofolate + 0.00309647 K+ + 0.00309647 Riboflavin + 0.0134029 dGTP + 0.00309647 Mg + 0.00309647 Spermidine + 0.241799 L-Isoleucine + 0.00309647 5-Methyltetrahydrofolate + 0.0134029 dCTP + 0.0186412 TTP + 0.00309647 Siroheme + 0.0250106 Bactoprenyl diphosphate + 0.00309647 Fe2+ + 0.00309647 fe3 + 0.00309647 ACP + 0.00309647 2-Demethylmenaquinone 8 + 0.0250106 core oligosaccharide lipid A + 0.00309647 Menaquinone 8 + 0.010648 phosphatidylethanolamine dioctadecanoyl + 0.010648 Phosphatidylglycerol dioctadecanoyl + 0.00309647 Ubiquinone-8 + 0.0250106 Peptidoglycan polymer (n subunits) + 0.010648 Diisoheptadecanoylphosphatidylethanolamine + 0.010648 Dianteisoheptadecanoylphosphatidylethanolamine + 0.010648 Diisoheptadecanoylphosphatidylglycerol + 0.010648 Dianteisoheptadecanoylphosphatidylglycerol + 0.010648 Stearoylcardiolipin (B. subtilis) + 0.010648 Isoheptadecanoylcardiolipin (B. subtilis) + 0.010648 Anteisoheptadecanoylcardiolipin (B. subtilis) + Protein biosynthesis + DNA replication + RNA transcription => 40 ADP + 39.9969 Phosphate + 0.484606 PPi + 40 H+ + 0.00309647 Dimethylbenzimidazole + 0.00309647 Cobinamide + Biomass + 0.00309647 apo-ACP + 0.0250106 Peptidoglycan polymer (n-1 subunits)